iHsaEC21_CLEAN_with_HMPV_VBOF (MSBIDynamics/HMPV-Host-VBOF): VITAMIN A METABOLISM
Organism: an organism or community that the file does not name
10 reactions and 10 genes.
The model file names no subsystems; reactions are grouped by the subsystem or pathway that their identifiers have in BiGG, VMH, KEGG or MetaCyc, so a group may be only a fragment of its pathway.

reaction | equation | compartment | EC | gene rule | PMID
RAI3: 13-cis-retinoic acid isomerase | Retinoate ⇌ 13-cis-retinoate | CCO-CYTOSOL | - | GSTM1 or GSTM1 | -
RDH1a: retinol dehydrogenase (all-trans,NADPH) | NADP+ + all-trans-retinol ⇌ H+ + NADPH + all-trans-retinal | CCO-CYTOSOL | 1.1.1.300, 1.1.1.- | RDH11 or RDH10 or RDH13 or RDH8 or RDH12 or RDH14 or SDR16C5 | -
RAI1: retinal isomerase (11-cis) | all-trans-retinal ⇌ cis-11-retinal | CCO-CYTOSOL | 5.2.1.3 | - | -
RDH3a: retinol dehydrogenase (11-cis,NADPH) | cis-11-retinol + NADP+ ⇌ H+ + cis-11-retinal + NADPH | CCO-CYTOSOL | 1.1.1.- | RDH14 or RDH12 or RDH11 or SDR16C5 or RDH13 | -
RAI2: retinal isomerase (9-cis) | all-trans-retinal ⇌ cis-9-retinal | CCO-CYTOSOL | - | - | -
RDH2a: retinol dehydrogenase (9-cis,NADPH) | 9-cis-retinol + NADP+ ⇌ H+ + cis-9-retinal + NADPH | CCO-CYTOSOL | 1.1.1.- | RDH11 or SDR16C5 or RDH13 or RDH8 or RDH12 or RDH14 | -
RETI1: retinol isomerase (11-cis) | all-trans-retinol ⇌ cis-11-retinol | CCO-CYTOSOL | 5.2.1.7 | - | -
RETI2: retinol isomerase (9-cis) | all-trans-retinol ⇌ 9-cis-retinol | CCO-CYTOSOL | - | - | -
UGT1A5r: UDP-glucuronosyltransferase 1-10 precursor, microsomal | Retinoate + UDP-D-glucuronate → retinoyl glucuronide + UDP | CCO-ER | 2.4.1.17 | UGT1A10 or UGT1A8 | -
UGT1A5r2: UDP-glucuronosyltransferase 1-10 precursor, microsomal (13-cis) | 13-cis-retinoate + UDP-D-glucuronate → 13-cis-retinoyl glucuronide + UDP | CCO-ER | - | UGT1A10 or UGT1A8 | -

Genes: GSTM1, RDH11, RDH10, RDH13, RDH8, RDH12, RDH14, SDR16C5, UGT1A10, UGT1A8